One subsystem of IFFL_catalytic_stage2 (tkn-tub/bioelectrodynamics), a genome-scale metabolic model of an organism or community that the file does not name: 8 reactions.
The model file names no subsystems; reactions are grouped by the subsystem or pathway that their identifiers have in BiGG, VMH, KEGG or MetaCyc, so a group may be only a fragment of its pathway.

reaction | equation | compartment | EC | gene rule | PMID
Peroxidase | 17Beta-Estradiol-3,4-Semiquinone + 2 Water ⇌ Hydrogen Peroxide + 4-Hydroxyestradiol | cytosol | 1.11.1.7, 1.11.1.8, 1.11.2.2 | - | -
Quinine 3-Monooxygenase | Estrone + Proton + Nicotinamide Adenine Dinucleotide Phosphate - Reduced + Oxygen → 2-Hydroxyestrone + Water + Nicotinamide Adenine Dinucleotide Phosphate | cytosol | 1.14.13.67 | - | -
Catechol O-Methyltransferase | 2-Hydroxyestrone + S-Adenosyl-L-Methionine ⇌ 2-Methoxyestrone + S-Adenosyl-L-Homocysteine + Proton | cytosol | 2.1.1.6 | - | -
Catechol O-Methyltransferase | 2-Hydroxyestradiol + S-Adenosyl-L-Methionine ⇌ 2-Methoxyestradiol-17Beta + S-Adenosyl-L-Homocysteine + Proton | cytosol | 2.1.1.6 | - | -
Quinine 3-Monooxygenase | Estradiol + Proton + Nicotinamide Adenine Dinucleotide Phosphate - Reduced + Oxygen → Water + 4-Hydroxyestradiol + Nicotinamide Adenine Dinucleotide Phosphate | cytosol | 1.14.13.67 | - | -
Unspecific Monooxygenase | Estrone + Proton + Nicotinamide Adenine Dinucleotide Phosphate - Reduced + Oxygen → 16Alpha-Hydroxyestrone + Water + Nicotinamide Adenine Dinucleotide Phosphate | cytosol | 1.14.14.1 | - | -
Unspecific Monooxygenase | Estradiol + Proton + Nicotinamide Adenine Dinucleotide Phosphate - Reduced + Oxygen → 2-Hydroxyestradiol + Water + Nicotinamide Adenine Dinucleotide Phosphate | cytosol | 1.14.14.1 | - | -
3Alpha-Hydroxysteroid 3-Dehydrogenase (Si-Specific) | 5Alpha-Androstane-3Alpha,17Beta-Diol + Nicotinamide Adenine Dinucleotide Phosphate ⇌ 17Beta-Hydroxy-5Alpha-Androstan-3-One + Proton + Nicotinamide Adenine Dinucleotide Phosphate - Reduced | cytosol | 1.1.1.50 | - | -

Subsystem: ANDROGEN AND ESTROGEN SYNTHESIS AND METABOLISM